Exchange and demand reactions in Clostridium sp. CAG:710
Subsystem of 1262833.0 (lanl/friendlyNets), a genome-scale metabolic model of Clostridium sp. CAG:710. It holds 62 reactions.

Boundary reactions, extracellular space, both ways: Pb; Cd2+; Cu2+; Phosphate; L-Alanine; H+; D-Alanine; Fe2+; Na+; Formate; Hg2+; K+; H2O; Mg; fe3; O2; CO2.

Boundary reactions, cytosol, leaves the system: Biomass; glycogen(n-1); S-Adenosyl-4-methylthio-2-oxobutanoate.

Boundary reactions, extracellular space, enters the system: L-Lysine; Gly-Gln; NADP; Thiamin; Mn2+; Deoxyadenosine; gly-pro-L; Spermidine; Folate; L-Histidine; Riboflavin; Nicotinamide ribonucleotide; Chorismate; L-Tryptophan; Gly-Met; Deoxyuridine; GSH; Thymidine; meso-2,6-Diaminopimelate; Zn2+; Co2+; Ca2+; Putrescine; CoA; Ala-Leu; BET; 8-Amino-7-oxononanoate; Citrate; Heme; L-Tyrosine; Glycogen; Cl-; Succinate; L-Isoleucine; L-Valine; Deoxyguanosine; L-Arginine; gly-asn-L; S-Adenosyl-L-methionine; L-Phenylalanine; 1,2-Diacyl-sn-glycerol dioctadecanoyl.

Boundary reactions, extracellular space, leaves the system: 7-8-Diaminononanoate.